Pyruvate metabolism in an organism or community that the file does not name
Subsystem of CL_bin_20_pep (JianfengLiu1/Biohydrogen_GEMs_iMeta), a genome-scale metabolic model of an organism or community that the file does not name. It holds 7 reactions and 5 genes.
The model file names no subsystems; reactions are grouped by the subsystem or pathway that their identifiers have in BiGG, VMH, KEGG or MetaCyc, so a group may be only a fragment of its pathway.

- Acetate + ATP ⇌ Acetyl phosphate + ADP in the cytosol. Acetate kinase (EC 2.7.2.1, 2.7.2.15), encoded by CL_bin_20_GM000162.
- Acetyl-CoA + Phosphate ⇌ Acetyl phosphate + Coenzyme A in the cytosol. Phosphotransacetylase (EC 2.3.1.8), encoded by CL_bin_20_GM001146.
- D-3-Amino-isobutanoate + Pyruvate ⇌ 2-Methyl-3-oxopropanoate + L-Alanine in the cytosol. D3AIBT, no gene assigned.
- L-Lactate ⇌ D-Lactate in the cytosol. Lactate racemase (EC 5.1.2.1), encoded by CL_bin_20_GM001818.
- ATP [cytosol] + H2O [cytosol] + Sodium [cytosol] → ADP [cytosol] + H+ [cytosol] + Sodium [extracellular space] + Phosphate [cytosol]. Sodium transport out via ABC system (EC 3.6.3.15, 3.6.3.7), encoded by CL_bin_20_GM001335.
- H+ + Pyruvate → Acetaldehyde + CO2 in the cytosol. Pyruvate decarboxylase (EC 4.1.1.1), encoded by CL_bin_20_GM001186.
- Acetate + Succinyl-CoA ⇌ Acetyl-CoA + Succinate in the cytosol. Succinyl-CoA:acetate CoA transferase (EC 2.8.3.18), no gene assigned.

Genes: CL_bin_20_GM000162, CL_bin_20_GM001818, CL_bin_20_GM001335, CL_bin_20_GM001146, CL_bin_20_GM001186